Organism: Mus musculus
Category: Metabolic

## Summary
A triglyceride (TG, triacylglycerol, TAG, or triacylglyceride) is an ester derived from glycerol and three fatty acids. Triglycerides are the main constituents of body fat in humans and other animals, as well as vegetable fat. They are also present in the blood to enable the bidirectional transference of adipose fat and blood glucose from the liver, and are a major component of human skin oils (Wikipedia). De novo biosynthesis of triglycerides is also known as the phosphatidic acid pathway, and it is mainly associated with the liver and adipose tissue. All membrane-localized enzymes are coloured dark green in the image. First, dihydroxyacetone phosphate (or glycerone phosphate) from glycolysis is used by the cytosolic enzyme glycerol-3-phosphate dehydrogenase [NAD(+)] to synthesize sn-glycerol 3-phosphate. Second, the mitochondrial outer membrane enzyme glycerol-3-phosphate acyltransferase esterifies an acyl-group to the sn-1 position of sn-glycerol 3-phosphate to form 1-acyl-sn-glycerol 3-phosphate (lysophosphatidic acid or LPA). The next three steps are localized to the endoplasmic reticulum membrane. The enzyme 1-acyl-sn-glycerol-3-phosphate acyltransferase converts LPA into phosphatidic acid (1,2-diacyl-sn-glycerol 3-phosphate) by esterifying an acyl-group to the sn-2 position of the glycerol backbone. Next, magnesium-dependent phosphatidate phosphatase catalyzes the conversion of phosphatidic acid into diacylglycerol. Last, the enzyme diacylglycerol O-acyltransferase synthesizes triacylglycerol from diacylglycerol and a fatty acyl-CoA.

## Proteins
Diacylglycerol O-acyltransferase 1 (Dgat1, Q9Z2A7); Glycerol-3-phosphate acyltransferase 1, mitochondrial (Gpam, Q61586); Phosphatidate phosphatase LPIN1 (Lpin1, Q91ZP3); 1-acyl-sn-glycerol-3-phosphate acyltransferase beta (Agpat2, Q8K3K7); Glycerol-3-phosphate dehydrogenase [NAD(+)], cytoplasmic (Gpd1, P13707)

## Metabolites
Coenzyme A; DG(14:1(9Z)/14:1(9Z)/0:0); Dihydroxyacetone phosphate; Glycerol 3-phosphate; Hydrogen Ion; LPA(14:1(9Z)/0:0); Myristoleoyl-CoA; NAD; NADH; PA(14:1(9Z)/14:1(9Z)); Palmityl-CoA; Phosphate; TG(14:1(9Z)/14:1(9Z)/16:0); Water

## Reactions
1. NADH + Dihydroxyacetone phosphate + Hydrogen Ion => NAD + Glycerol 3-phosphate; enzyme: Glycerol-3-phosphate dehydrogenase [NAD(+)], cytoplasmic (Gpd1)
2. Myristoleoyl-CoA + Glycerol 3-phosphate => Coenzyme A + LPA(14:1(9Z)/0:0); enzyme: Glycerol-3-phosphate acyltransferase 1, mitochondrial (Gpam)
3. Transport: LPA(14:1(9Z)/0:0) [Mitochondrial Outer Membrane] => LPA(14:1(9Z)/0:0) [Endoplasmic Reticulum Membrane]
4. Myristoleoyl-CoA + LPA(14:1(9Z)/0:0) => Coenzyme A + PA(14:1(9Z)/14:1(9Z)); enzyme: 1-acyl-sn-glycerol-3-phosphate acyltransferase beta (Agpat2)
5. Water + PA(14:1(9Z)/14:1(9Z)) => DG(14:1(9Z)/14:1(9Z)/0:0) + Phosphate; enzyme: Phosphatidate phosphatase LPIN1 (Lpin1)
6. Palmityl-CoA + DG(14:1(9Z)/14:1(9Z)/0:0) => Coenzyme A + TG(14:1(9Z)/14:1(9Z)/16:0); enzyme: Diacylglycerol O-acyltransferase 1 (Dgat1)

## Linked pathways
Glycolysis via Dihydroxyacetone phosphate

Pathway: De Novo Triacylglycerol Biosynthesis TG(14:1(9Z)/14:1(9Z)/16:0) (SMP0064339, PW065349)